SRR9206445.asm1 (Gibbons-Lab/2021_microbiome_course_data): Oxidative Phosphorylation
Organism: an organism or community that the file does not name
26 reactions and 37 genes.
The model file names no subsystems; reactions are grouped by the subsystem or pathway that their identifiers have in BiGG, VMH, KEGG or MetaCyc, so a group may be only a fragment of its pathway.

- ADP [cytosol] + 4 H+ [periplasm] + Phosphate [cytosol] <=> ATP [cytosol] + H2O [cytosol] + 3 H+ [cytosol]. ATP synthase (four protons for one ATP) (periplasm) (EC 3.6.3.14), encoded by (k141_58_70 and k141_58_77) or (k141_58_77 and k141_58_78) or (k141_58_70 and k141_58_73 and k141_58_77) or (k141_58_70 and k141_58_75 and k141_58_77). MetaNetX MNXR96136.
- ATP [cytosol] + Calcium [extracellular space] + H2O [cytosol] => ADP [cytosol] + Calcium [cytosol] + H+ [cytosol] + Phosphate [cytosol]. Calcium transport via ABC system (EC 3.6.3.8), encoded by k141_45_26. Rhea 18105, 18106; MetaNetX MNXR96434.
- 2 Ferricytochrome c C42H52FeN8O6S2 [cytosol] + 2 H+ [cytosol] + Ubiquinol-8 [cytosol] => 2 Ferrocytochrome c C42H53FeN8O6S2 [cytosol] + 2 H+ [periplasm] + Ubiquinone-8 [cytosol]. Ubiquinol   cytochrome c reductase, no gene assigned. MetaNetX MNXR96964.
- 2 H+ [cytosol] + 0.5 O2 [cytosol] + Ubiquinol-8 [cytosol] => H2O [cytosol] + 2 H+ [extracellular space] + Ubiquinone-8 [cytosol]. Cytochrome oxidase bd (ubiquinol-8: 2 protons), encoded by k141_91_64. MetaNetX MNXR97031.
- 2 H+ [cytosol] + 0.5 O2 [cytosol] + Ubiquinol-8 [cytosol] => H2O [cytosol] + 2 H+ [periplasm] + Ubiquinone-8 [cytosol]. Cytochrome oxidase bd (ubiquinol-8: 2 protons) (periplasm), encoded by k141_91_64. MetaNetX MNXR97031.
- Hydrogen [cytosol] + 2 H+ [cytosol] + Ubiquinone-8 [cytosol] => 2 H+ [periplasm] + Ubiquinol-8 [cytosol]. Hydrogenase (ubiquinone-8: 2 protons) (periplasm), encoded by k141_55_57. Rhea 29059, 29060; MetaNetX MNXR100753.
- L-Lactate + Ubiquinone-8 => Pyruvate + Ubiquinol-8 in the cytosol. L-Lactate dehydrogenase (ubiquinone) (EC 1.1.2.3), encoded by k141_1_13. MetaNetX MNXR101273.
- H2O + Pyruvate + Ubiquinone-8 => Acetate + CO2 + Ubiquinol-8 in the cytosol. Pyruvate oxidase, encoded by k141_46_42. Rhea 29167, 29168; MetaNetX MNXR103067.
- 4 H+ [cytosol] + NADH [cytosol] + Ubiquinone-8 [cytosol] => 3 H+ [periplasm] + NAD+ [cytosol] + Ubiquinol-8 [cytosol]. NADH dehydrogenase (ubiquinone-8 & 3 protons) (periplasm) (EC 1.6.5.3), encoded by (k141_127_140 and k141_55_51 and k141_55_53 and k141_55_55 and k141_55_56 and k141_55_57 and k141_55_58) or (k141_127_140 and k141_55_49 and k141_55_51 and k141_55_53 and k141_55_55 and k141_55_56 and k141_55_57 and k141_55_58) or (k141_127_140 and k141_127_142 and k141_55_49 and k141_55_51 and k141_55_52 and k141_55_53 and k141_55_56 and k141_55_57 and k141_55_58). MetaNetX MNXR101864.
- H+ + NADH + Ubiquinone-8 => NAD+ + Ubiquinol-8 in the cytosol. NADH dehydrogenase (ubiquinone-8 ), encoded by k141_33_26 or k141_55_49 or (k141_127_140 and k141_127_142 and k141_55_50 and k141_55_51 and k141_55_53 and k141_55_55 and k141_55_56 and k141_55_57). Rhea 29107, 29108; MetaNetX MNXR101872.
- NAD+ + NADPH => NADH + NADP+ in the cytosol. NAD transhydrogenase (EC 1.6.1.1, 1.6.1.2, 1.6.1.3), encoded by k141_33_31 or k141_33_43. Rhea 11692, 11693; KEGG R00112; MetaNetX MNXR101898.
- 5 H+ + 3 NADH + Nitrite => 2 H2O + 3 NAD+ + Ammonium in the cytosol. Nitrite Reductase (NADH) (EC 1.7.1.15, 1.7.1.4), encoded by k141_56_15. Rhea 24628, 24629; KEGG R00787; MetaNetX MNXR102062.
- ATP + Phosphate => ADP + Diphosphate in the cytosol. Polyphosphate kinase, encoded by k141_17_21 or k141_57_37 or k141_83_89.
- ATP + Diphosphate => ADP + Inorganic triphosphate in the cytosol. Polyphosphate kinase, encoded by k141_17_21 or k141_57_37 or k141_83_89.
- FADH2 + Ubiquinone-8 => FAD + Ubiquinol-8 in the cytosol. Succinate dehyrdogenase, encoded by k141_74_8. MetaNetX MNXR104630.
- Ubiquinone-8 + Succinate => Fumarate + Ubiquinol-8 in the cytosol. Succinate dehydrogenase (irreversible), encoded by k141_114_25 or (k141_114_25 and k141_137_96). Rhea 29187, 29188; MetaNetX MNXR99641.
- 2 H+ [periplasm] + NADH [cytosol] + NADP+ [cytosol] => 2 H+ [cytosol] + NAD+ [cytosol] + NADPH [cytosol]. NAD(P) transhydrogenase (periplasm) (EC 1.6.1.1), encoded by k141_33_43. MetaNetX MNXR104805.
- H+ + NADPH + Oxidized thioredoxin => NADP+ + Reduced thioredoxin in the cytosol. Thioredoxin reductase (NADPH) (EC 1.6.4.5, 1.8.1.9), encoded by k141_11_32 or k141_127_45 or k141_138_63 or k141_2_7 or k141_51_92 or (k141_11_32 and k141_138_63) or (k141_127_45 and k141_138_63). KEGG R02016; MetaNetX MNXR104766.
- 2 H+ [cytosol] + Menaquinol 8 [cytosol] + 0.5 O2 [cytosol] => H2O [cytosol] + 2 H+ [periplasm] + Menaquinone 8 [cytosol]. Cytochrome oxidase bd (menaquinol-8: 2 protons) (periplasm), encoded by k141_91_64 or (k141_57_5 and k141_91_64 and k141_96_43). MetaNetX MNXR97032.
- L-Lactate + Menaquinone 8 => Menaquinol 8 + Pyruvate in the cytosol. L-Lactate dehydrogenase (menaquinone) (EC 1.1.2.3), encoded by k141_1_13. MetaNetX MNXR101275.
- Menaquinol 8 + 2 O2 => 2 H+ + Menaquinone 8 + 2 Superoxide anion in the cytosol. Quinol monooxygenase (menaquinol 8), no gene assigned. Rhea 29183, 29184; MetaNetX MNXR103393.
- H+ + Menaquinone 8 + NADH => Menaquinol 8 + NAD+ in the cytosol. NADH dehydrogenase (menaquinone-8 & 0 protons), encoded by k141_33_26 or (k141_127_140 and k141_55_51 and k141_55_53 and k141_55_55 and k141_55_56 and k141_55_57 and k141_55_58) or (k141_127_140 and k141_127_142 and k141_55_50 and k141_55_51 and k141_55_53 and k141_55_55 and k141_55_56 and k141_55_57). Rhea 29243, 29244; MetaNetX MNXR101863.
- 4 H+ [cytosol] + Menaquinone 8 [cytosol] + NADH [cytosol] => 3 H+ [periplasm] + Menaquinol 8 [cytosol] + NAD+ [cytosol]. NADH dehydrogenase (menaquinone-8 & 3 protons) (periplasm) (EC 1.6.5.3), encoded by (k141_127_140 and k141_55_51 and k141_55_53 and k141_55_55 and k141_55_56 and k141_55_57 and k141_55_58) or (k141_127_140 and k141_55_49 and k141_55_51 and k141_55_53 and k141_55_55 and k141_55_56 and k141_55_57 and k141_55_58). MetaNetX MNXR101865.
- 2-Demethylmenaquinone 8 [cytosol] + 4 H+ [cytosol] + NADH [cytosol] => 2-Demethylmenaquinol 8 [cytosol] + 3 H+ [periplasm] + NAD+ [cytosol]. NADH dehydrogenase (demethylmenaquinone-8 & 3 protons) (periplasm) (EC 1.6.5.3), encoded by (k141_127_140 and k141_55_51 and k141_55_53 and k141_55_55 and k141_55_56 and k141_55_57 and k141_55_58) or (k141_127_140 and k141_55_49 and k141_55_51 and k141_55_53 and k141_55_55 and k141_55_56 and k141_55_57 and k141_55_58). MetaNetX MNXR101866.
- 2-Demethylmenaquinol 8 [cytosol] + Tetrathionate [periplasm] => 2-Demethylmenaquinone 8 [cytosol] + 2 H+ [periplasm] + 2 Thiosulfate [periplasm]. Tetrathionate Dehydrogenase Demethylmenaquinol 8 periplasm, no gene assigned. MetaNetX MNXR104780.
- 2-Demethylmenaquinone 8 + H+ + NADH => 2-Demethylmenaquinol 8 + NAD+ in the cytosol. NADH dehydrogenase (demethylmenaquinone-8 & 0 protons), encoded by k141_33_26 or (k141_127_140 and k141_55_51 and k141_55_53 and k141_55_55 and k141_55_56 and k141_55_57 and k141_55_58) or (k141_127_140 and k141_127_142 and k141_55_50 and k141_55_51 and k141_55_53 and k141_55_55 and k141_55_56 and k141_55_57). Rhea 30507, 30508; MetaNetX MNXR101876.